AGORA2 Escherichia coli KTE129: ROS detoxification
Organism: Escherichia coli KTE129
3 reactions and 9 genes.

1. Superoxide Dismutase, EC 1.15.1.1
   2 H+ + 2 superoxide -> Hydrogen peroxide + O2  (cytosol)
   Genes: WIS_RS04165 or (WIS_RS16115 or WP_000007283.1) or WIS_RS16160 or WP_001298528.1

2. hydrogen peroxide reductase (thioredoxin), EC 1.11.1.7
   Hydrogen peroxide + Reduced thioredoxin -> 2 H2O + Oxidized thioredoxin  (cytosol)
   Genes: WIS_RS04935 or WP_001267176.1

3. Hydrogen-Peroxide:Hydrogen-Peroxide Oxidoreductase Ec:1.11.1.6
   2 Hydrogen peroxide -> 2 H2O + O2  (cytosol)
   Genes: (WIS_RS15745 or WIS_RS03770) or (WIS_RS03770 or WIS_RS15745)

Genes: WIS_RS04165, WIS_RS16115, WP_000007283.1, WIS_RS16160, WP_001298528.1, WIS_RS04935, WP_001267176.1, WIS_RS15745, WIS_RS03770